One subsystem of 2702.469 (emmamglass/bacterialvaginosis_interactions), a genome-scale metabolic model of Gardnerella vaginalis: 4 reactions and 9 genes.
The model file names no subsystems; reactions are grouped by the subsystem or pathway that their identifiers have in BiGG, VMH, KEGG or MetaCyc, so a group may be only a fragment of its pathway.
Identifiers like daa:AKL17_2636 are KEGG genes, often of other species, which seem to stand in for this genome's matching genes.

reaction | equation | compartment | EC | gene rule | PMID
5-methyltetrahydropteroyltri-L-glutamate:L-selenohomocysteine Se-methyltransferase | 5-Methyltetrahydropteroyltri-L-glutamate + Selenohomocysteine <-> Tetrahydropteroyltri-L-glutamate + Selenomethionine | cytosol | 2.1.1.13, 2.1.1.14 | daa:AKL17_2636 or gvh:HMPREF9231_0819 | -
ATP:selenate adenylyltransferase | Selenate + ATP <-> PPi + Adenylylselenate | cytosol | 2.7.7.4 | bsym:CIT39_26695 or gak:X907_0578 or azt:TSH58p_03810 | -
Hydrogen selenide:NADP+ oxidoreductase | Selenite + 3 NADPH + 4 H+ <-> Selenide + 3 H2O + 3 NADP | cytosol | 1.8.1.-, 1.8.1.9 | tsm:ASU32_13775 or gvg:HMPREF0421_20118 or cmr:Cycma_1744 or psyh:D0S48_18060 | -
methaneselenol:NADP+ oxidoreductase | Methylselenic acid + 2 NADPH + 3 H+ <-> Methaneselenol + 2 H2O + 2 NADP | cytosol | 1.8.1.9 | tsm:ASU32_13775 or gvg:HMPREF0421_20118 or cmr:Cycma_1744 or psyh:D0S48_18060 | -

Subsystem: Selenocompound metabolism